AGORA2 Enterococcus faecium E1644: Phenylalanine metabolism
Organism: Enterococcus faecium E1644
11 reactions and 14 genes.

1. 3-deoxy-D-arabino-heptulosonate 7-phosphate synthetase (DDPA), EC 4.1.2.15
   D-Erythrose 4-phosphate + H2O + Phosphoenolpyruvate => 2-Dehydro-3-deoxy-D-arabino-heptonate 7-phosphate + phosphate  (cytosol)
   Genes: unknown genes and OM3_RS13865
   MetaNetX MNXR1486

2. 3-dehydroquinate synthase (DHQS), EC 4.2.3.4
   2-Dehydro-3-deoxy-D-arabino-heptonate 7-phosphate => 3-Dehydroquinate + phosphate  (cytosol)
   Genes: OM3_RS13860
   MetaNetX MNXR1594

3. 3-dehydroquinate dehydratase, irreversible (DHQTi), EC 4.2.1.10
   3-Dehydroquinate => 3-Dehydroshikimate + H2O  (cytosol)
   Genes: OM3_RS14560
   MetaNetX MNXR55233

4. shikimate dehydrogenase (SHK3Dr), EC 1.1.1.25
   3-Dehydroshikimate + H+ + NADPH <=> NADP+ + Shikimate  (cytosol)
   Genes: OM3_RS12845
   MetaNetX MNXR55917

5. shikimate kinase (SHKK), EC 2.7.1.71
   ATP + Shikimate => ADP + H+ + Shikimate 5-phosphate  (cytosol)
   Genes: 1138931.3.1514_1.peg
   MetaNetX MNXR4842

6. 3-phosphoshikimate 1-carboxyvinyltransferase (PSCVT), EC 2.5.1.19
   Phosphoenolpyruvate + Shikimate 5-phosphate <=> 5-O-(1-Carboxyvinyl)-3-phosphoshikimate + phosphate  (cytosol)
   Genes: 1138931.3.1515_6.peg
   MetaNetX MNXR4464

7. chorismate synthase (CHORS), EC 4.2.3.5
   5-O-(1-Carboxyvinyl)-3-phosphoshikimate => chorismate + phosphate  (cytosol)
   Genes: 1138931.3.1517_9.peg
   MetaNetX MNXR1160

8. chorismate mutase (CHORM), EC 5.4.99.5
   chorismate => Prephenate  (cytosol)
   Genes: 1138931.3.170_10.peg
   MetaNetX MNXR1159

9. L-arogenate:2-oxoglutarate aminotransferase (LARGNAT), EC 2.6.1.57
   L-Arogenate + Oxaloacetate <=> L-aspartate + Prephenate  (cytosol)
   Genes: 1138931.3.1741_21.peg or 1138931.3.1890_21.peg or 1138931.3.2012_21.peg or 1138931.3.421_18.peg or 1138931.3.495_21.peg
   MetaNetX MNXR8691

10. prephenate dehydratase (PPNDH), EC 4.2.1.51
   H+ + Prephenate => CO2 + H2O + keto-phenylpyruvate  (cytosol)
   Genes: 1138931.3.1513_13.peg
   MetaNetX MNXR4404

11. Phenylalanine Transaminase (PHETA1), EC 2.6.1.1, 2.6.1.42, 2.6.1.5, 2.6.1.57, 2.6.1.58, 2.6.1.9
   2-Oxoglutarate + L-phenylalanine <=> L-glutamate + keto-phenylpyruvate  (cytosol)
   Genes: 1138931.3.1741_21.peg or 1138931.3.1890_21.peg or 1138931.3.2012_21.peg or 1138931.3.421_18.peg or 1138931.3.495_21.peg
   Rhea 25155; KEGG R00694; MetaNetX MNXR102631